Sulfur metabolism - Azoarcus sp. DN11
KEGG pathway azd00920
Organism: Azoarcus sp. DN11 (Prokaryotes > Bacteria > Betaproteobacteria > Azoarcus)
The steps and any description are KEGG's general ones. This genome's genes are matched to them by orthology.
Class: Metabolism > Energy metabolism

Cysteine biosynthesis, serine => cysteine (module M00021, complete in this genome):
Step 1: L-Serine => O-Acetyl-L-serine. L-Serine + Acetyl-CoA <=> O-Acetyl-L-serine + CoA (R00586, EC 2.3.1.30). Catalysed by serine O-acetyltransferase: cysE (CDA09_14980).
Step 2: O-Acetyl-L-serine + Hydrogen sulfide => L-Cysteine. O-Acetyl-L-serine + Hydrogen sulfide <=> L-Cysteine + Acetate (R00897, EC 2.5.1.47). Catalysed by cysteine synthase: cysK (CDA09_05760).

Assimilatory sulfate reduction, sulfate => H2S (module M00176, partly present):
Step 1: Sulfate <=> Adenylyl sulfate. ATP + Sulfate <=> Diphosphate + Adenylyl sulfate (R00529, EC 2.7.7.4). Catalysed by bifunctional enzyme CysN/CysC: CDA09_04915; sulfate adenylyltransferase subunit 1: CDA09_20625; sulfate adenylyltransferase subunit 2: CDA09_04920, CDA09_20620.
Step 2: Adenylyl sulfate => 3'-Phosphoadenylyl sulfate. ATP + Adenylyl sulfate <=> ADP + 3'-Phosphoadenylyl sulfate (R00509, EC 2.7.1.25). Catalysed by bifunctional enzyme CysN/CysC: CDA09_04915.
Step 3: 3'-Phosphoadenylyl sulfate => Sulfite. Thioredoxin + 3'-Phosphoadenylyl sulfate <=> Thioredoxin disulfide + Sulfite + Adenosine 3',5'-bisphosphate (R02021, EC 1.8.4.8). Catalysed by phosphoadenosine phosphosulfate reductase: CDA09_20615.
Step 4: Sulfite <=> Hydrogen sulfide. Hydrogen sulfide + 3 NADP+ + 3 H2O <=> Sulfite + 3 NADPH + 3 H+ (R00858, EC 1.8.1.2). Catalysed by sulfite reductase (NADPH) hemoprotein beta-component: CDA09_20605.

Dimethylsulfoniopropionate (DMSP) degradation, demethylation pathway, DMSP => methanethiol (module M00990, partly present):
Step 1: S,S-Dimethyl-beta-propiothetin => 3-(Methylthio)propanoate. Reaction R10333. No gene is listed for this step.
Step 2: 3-(Methylthio)propanoate => 3-(Methylthio)propanoyl-CoA. ATP + 3-(Methylthio)propanoate + CoA <=> AMP + Diphosphate + 3-(Methylthio)propanoyl-CoA (R10820, EC 6.2.1.44). Catalysed by 3-(methylthio)propionyl---CoA ligase: CDA09_05895, CDA09_20785.
Step 3: 3-(Methylthio)propanoyl-CoA => 3-(Methylthio)acryloyl-CoA. 3-(Methylthio)propanoyl-CoA + Acceptor <=> 3-(Methylthio)acryloyl-CoA + Reduced acceptor (R11130, EC 1.3.99.41). Catalysed by 3-(methylsulfanyl)propanoyl-CoA dehydrogenase: CDA09_14705, CDA09_12750.
Step 4: 3-(Methylthio)acryloyl-CoA => Methanethiol + Acetaldehyde. 3-(Methylthio)acryloyl-CoA + 2 H2O <=> Acetaldehyde + Methanethiol + CoA + CO2 (R10936, EC 4.2.1.155). Catalysed by (methylthio)acryloyl-CoA hydratase: CDA09_14720.

Further reactions:
* Thiosulfate => Sulfate. Thiosulfate + 5 H2O + 8 Ferricytochrome c <=> 2 Sulfate + 8 Ferrocytochrome c + 10 H+ (R10151). Catalysed by sulfur-oxidizing protein SoxY: CDA09_11495, CDA09_07840, soxY (CDA09_03470); sulfur-oxidizing protein SoxZ: soxZ (CDA09_03475).
* Hydrogen sulfide => Sulfur. Hydrogen sulfide + 2 Ferricytochrome c <=> Sulfur + 2 Ferrocytochrome c + 2 H+ (R09499, EC 1.8.2.3). Catalysed by sulfide dehydrogenase [flavocytochrome c] flavoprotein chain: CDA09_03460; cytochrome subunit of sulfide dehydrogenase: CDA09_01115, CDA09_03465.
* Sulfate <=> Adenylyl sulfate. ADP + Sulfate <=> Orthophosphate + Adenylyl sulfate (R00530, EC 2.7.7.5). Catalysed by sulfate adenylyltransferase (ADP) / ATP adenylyltransferase: CDA09_15900.
* 3'-Phosphoadenylyl sulfate => Adenylyl sulfate. 3'-Phosphoadenylyl sulfate + H2O <=> Adenylyl sulfate + Orthophosphate (R00508, EC 3.1.3.7). Catalysed by 3'(2'), 5'-bisphosphate nucleotidase: cysQ (CDA09_17735).
* Methanethiol => Dimethyl sulfide. S-Adenosyl-L-methionine + Methanethiol <=> S-Adenosyl-L-homocysteine + Dimethyl sulfide (R11546, EC 2.1.1.334). Catalysed by methanethiol S-methyltransferase: CDA09_05120.
* Thiosulfate => Sulfite. Thiosulfate + Cyanide ion <=> Sulfite + Thiocyanate (R01931, EC 2.8.1.1). Catalysed by thiosulfate/3-mercaptopyruvate sulfurtransferase: CDA09_03355.
* Tetrathionate => Thiosulfate. Tetrathionate + 2 e- <=> 2 Thiosulfate (R10150). Catalysed by tetrathionate reductase subunit A: CDA09_00655; tetrathionate reductase subunit B: CDA09_00645; tetrathionate reductase subunit C: CDA09_00650.
* L-Homoserine => O-Succinyl-L-homoserine. Succinyl-CoA + L-Homoserine <=> CoA + O-Succinyl-L-homoserine (R01777, EC 2.3.1.46). Catalysed by homoserine O-acetyltransferase/O-succinyltransferase: CDA09_22810.
* Methanesulfonic acid => Sulfite. Methanesulfonic acid + NADH + H+ + Oxygen <=> Formaldehyde + NAD+ + Sulfite + H2O (R09513, EC 1.14.13.111). Catalysed by toluene monooxygenase system ferredoxin subunit: CDA09_10205; toluene monooxygenase electron transfer component: CDA09_10220.

Other genes on the map:
* CDA09_12905: thiosulfate transporter subunit [K02048]
* CDA09_05925: ABC transporter permease [K23163]
* cysT (CDA09_12900): sulfate ABC transporter permease subunit CysT [K02046]
* cysT (CDA09_05780): sulfate ABC transporter permease subunit CysT [K02046]
* cysW (CDA09_12895): sulfate ABC transporter permease subunit CysW [K02047]
* cysW (CDA09_05775): sulfate ABC transporter permease subunit CysW [K02047]
* CDA09_12890: sulfate ABC transporter ATP-binding protein [K02045; EC 7.3.2.3]
* CDA09_05770: sulfate ABC transporter ATP-binding protein [K02045; EC 7.3.2.3]
* CDA09_19695: aliphatic sulfonate ABC transporter substrate-binding protein [K15553]
* CDA09_05865: hypothetical protein [K15553]
* CDA09_19700: ABC transporter permease [K15554]
* CDA09_05855: hypothetical protein [K15554]
* CDA09_05860: hypothetical protein [K15554]
* CDA09_19705: ABC transporter ATP-binding protein [K15555; EC 7.6.2.14]
* CDA09_05850: sulfonate ABC transporter ATP-binding protein [K15555; EC 7.6.2.14]

Modules complete in this genome:
* Cysteine biosynthesis, serine => cysteine (M00021)
* Sulfide oxidation, sulfide => sulfur (M00985)
